Transport, periplasmatic in Escherichia coli MS 198 1 (part 5 of 6)
Subsystem of AGORA2 Escherichia coli MS 198 1, a genome-scale metabolic model of Escherichia coli MS 198 1, version 2.01. It holds 1155 reactions.

- D-Mannitol [extracellular space] <-> D-Mannitol [periplasm]. D-Mannitol diffusion extracellular to periplasm, no gene assigned.
- D-Mannitol [periplasm] + Phosphoenolpyruvate [cytosol] -> D-Mannitol 1-phosphate [cytosol] + Pyruvate [cytosol]. mannitol transport via PEP:Pyr PTS, periplasmatic, no gene assigned.
- 3-(n-Morpholino)Propanesulfonic Acid [extracellular space] <-> 3-(n-Morpholino)Propanesulfonic Acid [periplasm]. 3-(n-Morpholino)Propanesulfonic Acid diffusion extracellular to periplasm, no gene assigned.
- ATP [cytosol] + H2O [cytosol] + 3-(n-Morpholino)Propanesulfonic Acid [periplasm] -> ADP [cytosol] + H+ [cytosol] + 3-(n-Morpholino)Propanesulfonic Acid [cytosol] + phosphate [cytosol]. MOPS transport via ABC system, periplasmatic, no gene assigned.
- Menaquinone 7 [cytosol] -> Menaquinone 7 [periplasm]. Menaquinone 7 secretion, periplasmatic, no gene assigned.
- Menaquinone 7 [extracellular space] <-> Menaquinone 7 [periplasm]. Menaquinone 7 diffusion extracellular to periplasm, no gene assigned.
- Morphine 3-Glucuronide [extracellular space] <-> Morphine 3-Glucuronide [periplasm]. Morphine 3-Glucuronide diffusion extracellular to periplasm, no gene assigned.
- H+ [periplasm] + Morphine 3-Glucuronide [periplasm] -> H+ [cytosol] + Morphine 3-Glucuronide [cytosol]. Glucuronate transport in via proton symport Morphine 3-Glucuronide, periplasmatic, no gene assigned.
- Morphine 6-Glucuronide [extracellular space] <-> Morphine 6-Glucuronide [periplasm]. Morphine 6-Glucuronide diffusion extracellular to periplasm, no gene assigned.
- H+ [periplasm] + Morphine 6-Glucuronide [periplasm] -> H+ [cytosol] + Morphine 6-Glucuronide [cytosol]. Glucuronate transport in via proton symport Morphine 6-Glucuronide, periplasmatic, no gene assigned.
- Morphine [cytosol] -> Morphine [periplasm]. beta-glucuronidase reaction product export Morphine, periplasmatic, no gene assigned.
- Morphine [extracellular space] <-> Morphine [periplasm]. Morphine diffusion extracellular to periplasm, no gene assigned.
- methanesulfonate [extracellular space] <-> methanesulfonate [periplasm]. methanesulfonate diffusion extracellular to periplasm, no gene assigned.
- ATP [cytosol] + H2O [cytosol] + methanesulfonate [periplasm] -> ADP [cytosol] + H+ [cytosol] + methanesulfonate [cytosol] + phosphate [cytosol]. methanesulfonate transport via ABC system (periplasm), periplasmatic, no gene assigned.
- 5-Methyltetrahydrofolate [cytosol] -> 5-Methyltetrahydrofolate [periplasm]. Transport of Thf, Extracellular , periplasmatic, no gene assigned.
- Metronidazole Beta-D-Glucuronide [extracellular space] <-> Metronidazole Beta-D-Glucuronide [periplasm]. Metronidazole Beta-D-Glucuronide diffusion extracellular to periplasm, no gene assigned.
- H+ [periplasm] + Metronidazole Beta-D-Glucuronide [periplasm] -> H+ [cytosol] + Metronidazole Beta-D-Glucuronide [cytosol]. Glucuronate transport in via proton symport Metronidazole Beta-D-Glucuronide, periplasmatic, no gene assigned.
- Metronidazole [cytosol] -> Metronidazole [periplasm]. beta-glucuronidase reaction product export Metronidazole, periplasmatic, no gene assigned.
- Metronidazole [extracellular space] <-> Metronidazole [periplasm]. Metronidazole diffusion extracellular to periplasm, no gene assigned.
- Sodium [extracellular space] <-> Sodium [periplasm]. Sodium diffusion extracellular to periplasm, no gene assigned.
- H+ [cytosol] + Nicotinate [cytosol] <-> H+ [periplasm] + Nicotinate [periplasm]. Nicotinic acid transport by proton symport reversible, periplasmatic, no gene assigned.
- Nicotinate [extracellular space] <-> Nicotinate [periplasm]. Nicotinate diffusion extracellular to periplasm, no gene assigned.
- H+ [periplasm] + Sodium [cytosol] <-> H+ [cytosol] + Sodium [periplasm]. Sodium Proton Antiporter (H:Na Is 1:1), periplasmatic, no gene assigned.
- H+ [cytosol] + Nicotinamide [cytosol] <-> H+ [periplasm] + Nicotinamide [periplasm]. Nicotinamide transport by proton symport reversible, periplasmatic, no gene assigned.
- Nicotinamide [extracellular space] <-> Nicotinamide [periplasm]. Nicotinamide diffusion extracellular to periplasm, no gene assigned.
- Nitrosochloramphenicol [extracellular space] <-> Nitrosochloramphenicol [periplasm]. Nitrosochloramphenicol diffusion extracellular to periplasm, no gene assigned.
- Ammonium [periplasm] <-> Ammonium [cytosol]. Transport of Ammonium ion, periplasmatic, no gene assigned.
- Ammonium [extracellular space] <-> Ammonium [periplasm]. Ammonium diffusion extracellular to periplasm, no gene assigned.
- NMN [extracellular space] <-> NMN [periplasm]. NMN diffusion extracellular to periplasm, no gene assigned.
- NMN [periplasm] -> NMN [cytosol]. NMN permease, periplasmatic, no gene assigned.
- Nitrite [extracellular space] <-> Nitrite [periplasm]. Nitrite diffusion extracellular to periplasm, no gene assigned.
- H+ [periplasm] + Nitrite [periplasm] -> H+ [cytosol] + Nitrite [cytosol]. nitrite transport in via proton symport, irreversible, periplasmatic, no gene assigned.
- Nitrite [cytosol] + Nitrate [periplasm] -> Nitrite [periplasm] + Nitrate [cytosol]. nitrate transport in via nitrite antiport, periplasmatic, no gene assigned.
- Nitrate [extracellular space] <-> Nitrate [periplasm]. Nitrate diffusion extracellular to periplasm, no gene assigned.
- ATP [cytosol] + H2O [cytosol] + Nitrate [periplasm] -> ADP [cytosol] + H+ [cytosol] + Nitrate [cytosol] + phosphate [cytosol]. nitrate transport via ABC system, periplasmatic (EC 3.6.3.26), no gene assigned.
- H+ [periplasm] + Nitrate [periplasm] -> H+ [cytosol] + Nitrate [cytosol]. nitrate transport in via proton symport, periplasmatic, no gene assigned.
- Nisoldipine (M5) Glucuronide [extracellular space] <-> Nisoldipine (M5) Glucuronide [periplasm]. Nisoldipine (M5) Glucuronide diffusion extracellular to periplasm, no gene assigned.
- H+ [periplasm] + Nisoldipine (M5) Glucuronide [periplasm] -> H+ [cytosol] + Nisoldipine (M5) Glucuronide [cytosol]. Glucuronate transport in via proton symport Nisoldipine (M5) Glucuronide, periplasmatic, no gene assigned.
- Nisoldipine (M5) [cytosol] -> Nisoldipine (M5) [periplasm]. beta-glucuronidase reaction product export Nisoldipine (M5), periplasmatic, no gene assigned.
- Nisoldipine (M5) [extracellular space] <-> Nisoldipine (M5) [periplasm]. Nisoldipine (M5) diffusion extracellular to periplasm, no gene assigned.
- Norverapamil Glucuronide [extracellular space] <-> Norverapamil Glucuronide [periplasm]. Norverapamil Glucuronide diffusion extracellular to periplasm, no gene assigned.
- H+ [periplasm] + Norverapamil Glucuronide [periplasm] -> H+ [cytosol] + Norverapamil Glucuronide [cytosol]. Glucuronate transport in via proton symport Norverapamil Glucuronide, periplasmatic, no gene assigned.
- Norverapamil [extracellular space] <-> Norverapamil [periplasm]. Norverapamil diffusion extracellular to periplasm, no gene assigned.
- Nitrazepam, Benzalin, Neozepam [extracellular space] <-> Nitrazepam, Benzalin, Neozepam [periplasm]. Nitrazepam, Benzalin, Neozepam diffusion extracellular to periplasm, no gene assigned.
- N-Hydroxylated Phenacetin Glucuronide [extracellular space] <-> N-Hydroxylated Phenacetin Glucuronide [periplasm]. N-Hydroxylated Phenacetin Glucuronide diffusion extracellular to periplasm, no gene assigned.
- N-Hydroxylated Phenacetin Glucuronide [periplasm] + H+ [periplasm] -> N-Hydroxylated Phenacetin Glucuronide [cytosol] + H+ [cytosol]. Glucuronate transport in via proton symport N-Hydroxylated Phenacetin Glucuronide, periplasmatic, no gene assigned.
- N-Hydroxylated Phenacetin [cytosol] -> N-Hydroxylated Phenacetin [periplasm]. beta-glucuronidase reaction product export N-Hydroxylated Phenacetin, periplasmatic, no gene assigned.
- N-Hydroxylated Phenacetin [extracellular space] <-> N-Hydroxylated Phenacetin [periplasm]. N-Hydroxylated Phenacetin diffusion extracellular to periplasm, no gene assigned.
- O2 [periplasm] -> O2 [cytosol]. O2 transport in via diffusion, periplasmatic, no gene assigned.
- O2 [extracellular space] <-> O2 [periplasm]. O2 diffusion extracellular to periplasm, no gene assigned.
- octadecanoate (n-C18:0) [extracellular space] <-> octadecanoate (n-C18:0) [periplasm]. octadecanoate (n-C18:0) diffusion extracellular to periplasm, no gene assigned.
- H+ [periplasm] + octadecanoate (n-C18:0) [periplasm] -> H+ [cytosol] + octadecanoate (n-C18:0) [cytosol]. Octadecanoate transport via proton symport, periplasmatic, no gene assigned.
- O-Desmethylepigalantamine Glucuronide [extracellular space] <-> O-Desmethylepigalantamine Glucuronide [periplasm]. O-Desmethylepigalantamine Glucuronide diffusion extracellular to periplasm, no gene assigned.
- H+ [periplasm] + O-Desmethylepigalantamine Glucuronide [periplasm] -> H+ [cytosol] + O-Desmethylepigalantamine Glucuronide [cytosol]. Glucuronate transport in via proton symport O-Desmethylepigalantamine Glucuronide, periplasmatic, no gene assigned.
- O-Desmethylepigalantamine [cytosol] -> O-Desmethylepigalantamine [periplasm]. beta-glucuronidase reaction product export O-Desmethylepigalantamine, periplasmatic, no gene assigned.
- O-Desmethylepigalantamine [extracellular space] <-> O-Desmethylepigalantamine [periplasm]. O-Desmethylepigalantamine diffusion extracellular to periplasm, no gene assigned.
- O-Desmethylgalantamine Glucuronide [extracellular space] <-> O-Desmethylgalantamine Glucuronide [periplasm]. O-Desmethylgalantamine Glucuronide diffusion extracellular to periplasm, no gene assigned.
- H+ [periplasm] + O-Desmethylgalantamine Glucuronide [periplasm] -> H+ [cytosol] + O-Desmethylgalantamine Glucuronide [cytosol]. Glucuronate transport in via proton symport O-Desmethylgalantamine Glucuronide, periplasmatic, no gene assigned.
- O-Desmethylgalantamine [cytosol] -> O-Desmethylgalantamine [periplasm]. beta-glucuronidase reaction product export O-Desmethylgalantamine, periplasmatic, no gene assigned.
- O-Desmethylgalantamine [extracellular space] <-> O-Desmethylgalantamine [periplasm]. O-Desmethylgalantamine diffusion extracellular to periplasm, no gene assigned.
- Etravarine Monohydroxylated Glucuronide (M7) [extracellular space] <-> Etravarine Monohydroxylated Glucuronide (M7) [periplasm]. Etravarine Monohydroxylated Glucuronide (M7) diffusion extracellular to periplasm, no gene assigned.
- H+ [periplasm] + Etravarine Monohydroxylated Glucuronide (M7) [periplasm] -> H+ [cytosol] + Etravarine Monohydroxylated Glucuronide (M7) [cytosol]. Glucuronate transport in via proton symport Etravarine Monohydroxylated Glucuronide (M7), periplasmatic, no gene assigned.
- Etravarine Monohydroxylated (M1, M2, M3) [cytosol] -> Etravarine Monohydroxylated (M1, M2, M3) [periplasm]. beta-glucuronidase reaction product export Etravarine Monohydroxylated (M1  M2  M3), periplasmatic, no gene assigned.
- Etravarine Monohydroxylated (M1, M2, M3) [extracellular space] <-> Etravarine Monohydroxylated (M1, M2, M3) [periplasm]. Etravarine Monohydroxylated (M1, M2, M3) diffusion extracellular to periplasm, no gene assigned.
- Phenobarbital O-Glucuronide [extracellular space] <-> Phenobarbital O-Glucuronide [periplasm]. Phenobarbital O-Glucuronide diffusion extracellular to periplasm, no gene assigned.
- H+ [periplasm] + Phenobarbital O-Glucuronide [periplasm] -> H+ [cytosol] + Phenobarbital O-Glucuronide [cytosol]. Glucuronate transport in via proton symport Phenobarbital O-Glucuronide, periplasmatic, no gene assigned.
- P-Hydroxyphenobarbital [cytosol] -> P-Hydroxyphenobarbital [periplasm]. beta-glucuronidase reaction product export P-Hydroxyphenobarbital, periplasmatic, no gene assigned.
- P-Hydroxyphenobarbital [extracellular space] <-> P-Hydroxyphenobarbital [periplasm]. P-Hydroxyphenobarbital diffusion extracellular to periplasm, no gene assigned.
- oxalate(2-) [cytosol] -> oxalate(2-) [periplasm]. Oxalate secretion by diffusion, periplasmatic, no gene assigned.
- oxalate(2-) [extracellular space] <-> oxalate(2-) [periplasm]. oxalate(2-) diffusion extracellular to periplasm, no gene assigned.
- phenylacetate [extracellular space] <-> phenylacetate [periplasm]. phenylacetate diffusion extracellular to periplasm, no gene assigned.
- H+ [periplasm] + phenylacetate [periplasm] <-> H+ [cytosol] + phenylacetate [cytosol]. phenylacetate transport in via proton symporter, periplasmatic, no gene assigned.
- Lead [extracellular space] <-> Lead [periplasm]. Lead diffusion extracellular to periplasm, no gene assigned.
- ATP [cytosol] + H2O [cytosol] + Lead [cytosol] -> ADP [cytosol] + H+ [cytosol] + Lead [periplasm] + phosphate [cytosol]. Lead (Pb+2) ABC transporter, periplasmatic, no gene assigned.
- p-Cresol [extracellular space] <-> p-Cresol [periplasm]. p-Cresol diffusion extracellular to periplasm, no gene assigned.
- H+ [periplasm] + p-Cresol [periplasm] <-> H+ [cytosol] + p-Cresol [cytosol]. p-cresol transport via proton symport, periplasmatic, no gene assigned.
- Protoheme [extracellular space] <-> Protoheme [periplasm]. Protoheme diffusion extracellular to periplasm, no gene assigned.
- ATP [cytosol] + H2O [cytosol] + Protoheme [periplasm] -> ADP [cytosol] + H+ [cytosol] + Protoheme [cytosol] + phosphate [cytosol]. Heme transport via ABC system, periplasmatic, no gene assigned.
- L-phenylalanine [extracellular space] <-> L-phenylalanine [periplasm]. L-phenylalanine diffusion extracellular to periplasm, no gene assigned.
- H+ [periplasm] + L-phenylalanine [periplasm] -> H+ [cytosol] + L-phenylalanine [cytosol]. L-phenylalanine transport via proton symport, periplasmatic, no gene assigned.
- L-phenylalanine [periplasm] <-> L-phenylalanine [cytosol]. Transport of L-Phenylalanine  via Diffusion, periplasmatic, no gene assigned.
- 3-(3-Hydroxyphenyl)Propionate Glucuronide [extracellular space] <-> 3-(3-Hydroxyphenyl)Propionate Glucuronide [periplasm]. 3-(3-Hydroxyphenyl)Propionate Glucuronide diffusion extracellular to periplasm, no gene assigned.
- H+ [periplasm] + 3-(3-Hydroxyphenyl)Propionate Glucuronide [periplasm] -> H+ [cytosol] + 3-(3-Hydroxyphenyl)Propionate Glucuronide [cytosol]. Glucuronate transport in via proton symport 3-(3-Hydroxyphenyl)Propionate Glucuronide, periplasmatic, no gene assigned.
- p-hydroxyphenylpropionic acid [cytosol] -> p-hydroxyphenylpropionic acid [periplasm]. beta-glucuronidase reaction product export 3-(3-hydroxyphenyl)propionate, periplasmatic, no gene assigned.
- p-hydroxyphenylpropionic acid [extracellular space] <-> p-hydroxyphenylpropionic acid [periplasm]. p-hydroxyphenylpropionic acid diffusion extracellular to periplasm, no gene assigned.
- Phenacetin Glucuronide [extracellular space] <-> Phenacetin Glucuronide [periplasm]. Phenacetin Glucuronide diffusion extracellular to periplasm, no gene assigned.
- H+ [periplasm] + Phenacetin Glucuronide [periplasm] -> H+ [cytosol] + Phenacetin Glucuronide [cytosol]. Glucuronate transport in via proton symport Phenacetin Glucuronide, periplasmatic, no gene assigned.
- Pimelate [extracellular space] <-> Pimelate [periplasm]. Pimelate diffusion extracellular to periplasm, no gene assigned.
- Pimelate [periplasm] <-> Pimelate [cytosol]. pimelate transport via diffusion, reversible, periplasmatic, no gene assigned.
- ATP [cytosol] + H2O [cytosol] + phosphate [periplasm] -> ADP [cytosol] + H+ [cytosol] + 2 phosphate [cytosol]. phosphate transport via ABC system, periplasmatic, no gene assigned.
- H+ [periplasm] + phosphate [periplasm] -> H+ [cytosol] + phosphate [cytosol]. PIt6b irreversible, periplasmatic, no gene assigned.
- 3 Sodium [periplasm] + phosphate [periplasm] -> 3 Sodium [cytosol] + phosphate [cytosol]. PIt7ir, periplasmatic, no gene assigned.
- phosphate [extracellular space] <-> phosphate [periplasm]. hydrogenphosphate diffusion extracellular to periplasm, no gene assigned.
- (R)-Pantothenate [extracellular space] <-> (R)-Pantothenate [periplasm]. (R)-Pantothenate diffusion extracellular to periplasm, no gene assigned.
- Sodium [periplasm] + (R)-Pantothenate [periplasm] -> Sodium [cytosol] + (R)-Pantothenate [cytosol]. Pantothenate sodium symporter, periplasmatic, no gene assigned.
- H+ [cytosol] + Propionate [cytosol] <-> H+ [periplasm] + Propionate [periplasm]. Propionate transport via proton symport reversible, periplasmatic, no gene assigned.
- Propionate [extracellular space] <-> Propionate [periplasm]. propionate diffusion extracellular to periplasm, no gene assigned.
- Diphosphate [cytosol] -> Diphosphate [periplasm]. Diphosphate exporter, periplasmatic, no gene assigned.
- Diphosphate [extracellular space] <-> Diphosphate [periplasm]. Diphosphate diffusion extracellular to periplasm, no gene assigned.
- Phenylpropanoate [extracellular space] <-> Phenylpropanoate [periplasm]. Phenylpropanoate diffusion extracellular to periplasm, no gene assigned.
- H+ [periplasm] + Phenylpropanoate [periplasm] <-> H+ [cytosol] + Phenylpropanoate [cytosol]. 3-phenylpropionate transport via proton symport, reversible, periplasmatic, no gene assigned.
- Probenecid Acyl Beta-D-Glucuronide [extracellular space] <-> Probenecid Acyl Beta-D-Glucuronide [periplasm]. Probenecid Acyl Beta-D-Glucuronide diffusion extracellular to periplasm, no gene assigned.
- H+ [periplasm] + Probenecid Acyl Beta-D-Glucuronide [periplasm] -> H+ [cytosol] + Probenecid Acyl Beta-D-Glucuronide [cytosol]. Glucuronate transport in via proton symport Probenecid Acyl Beta-D-Glucuronide, periplasmatic, no gene assigned.
- Probenecid [cytosol] -> Probenecid [periplasm]. beta-glucuronidase reaction product export Probenecid, periplasmatic, no gene assigned.
- Probenecid [extracellular space] <-> Probenecid [periplasm]. Probenecid diffusion extracellular to periplasm, no gene assigned.
- Prontosil Glucuronide [extracellular space] <-> Prontosil Glucuronide [periplasm]. Prontosil Glucuronide diffusion extracellular to periplasm, no gene assigned.
- H+ [periplasm] + Prontosil Glucuronide [periplasm] -> H+ [cytosol] + Prontosil Glucuronide [cytosol]. Glucuronate transport in via proton symport Prontosil Glucuronide, periplasmatic, no gene assigned.
- Prontosil [cytosol] -> Prontosil [periplasm]. beta-glucuronidase reaction product export Prontosil, periplasmatic, no gene assigned.
- Prontosil [extracellular space] <-> Prontosil [periplasm]. Prontosil diffusion extracellular to periplasm, no gene assigned.
- Propranolol Glucuronide [extracellular space] <-> Propranolol Glucuronide [periplasm]. Propranolol Glucuronide diffusion extracellular to periplasm, no gene assigned.
- H+ [periplasm] + Propranolol Glucuronide [periplasm] -> H+ [cytosol] + Propranolol Glucuronide [cytosol]. Glucuronate transport in via proton symport Propranolol Glucuronide, periplasmatic, no gene assigned.
- Propranolol [cytosol] -> Propranolol [periplasm]. beta-glucuronidase reaction product export Propranolol, periplasmatic, no gene assigned.
- Propranolol [extracellular space] <-> Propranolol [periplasm]. Propranolol diffusion extracellular to periplasm, no gene assigned.
- L-proline [extracellular space] <-> L-proline [periplasm]. L-proline diffusion extracellular to periplasm, no gene assigned.
- L-proline [periplasm] <-> L-proline [cytosol]. Transport of Proline via Pat4, periplasmatic, no gene assigned.
- ATP [cytosol] + H2O [cytosol] + L-proline [periplasm] -> ADP [cytosol] + H+ [cytosol] + phosphate [cytosol] + L-proline [cytosol]. L-proline transport via ABC system, periplasmatic, no gene assigned.
- H+ [periplasm] + L-proline [periplasm] -> H+ [cytosol] + L-proline [cytosol]. L proline transport in via proton symport, periplasmatic, no gene assigned.
- Sodium [periplasm] + L-proline [periplasm] -> Sodium [cytosol] + L-proline [cytosol]. Na+/Proline-L Symporter, periplasmatic, no gene assigned.
- Paroxetine Mii Glucuronide [extracellular space] <-> Paroxetine Mii Glucuronide [periplasm]. Paroxetine Mii Glucuronide diffusion extracellular to periplasm, no gene assigned.
- H+ [periplasm] + Paroxetine Mii Glucuronide [periplasm] -> H+ [cytosol] + Paroxetine Mii Glucuronide [cytosol]. Glucuronate transport in via proton symport Paroxetine Mii Glucuronide, periplasmatic, no gene assigned.
- Paroxetine Mii [cytosol] -> Paroxetine Mii [periplasm]. beta-glucuronidase reaction product export Paroxetine Mii, periplasmatic, no gene assigned.
- Paroxetine Mii [extracellular space] <-> Paroxetine Mii [periplasm]. Paroxetine Mii diffusion extracellular to periplasm, no gene assigned.
- Paroxetine Mi Glucuronide [extracellular space] <-> Paroxetine Mi Glucuronide [periplasm]. Paroxetine Mi Glucuronide diffusion extracellular to periplasm, no gene assigned.
- H+ [periplasm] + Paroxetine Mi Glucuronide [periplasm] -> H+ [cytosol] + Paroxetine Mi Glucuronide [cytosol]. Glucuronate transport in via proton symport Paroxetine Mi Glucuronide, periplasmatic, no gene assigned.
- Paroxetine Mi [cytosol] -> Paroxetine Mi [periplasm]. beta-glucuronidase reaction product export Paroxetine Mi, periplasmatic, no gene assigned.
- Paroxetine Mi [extracellular space] <-> Paroxetine Mi [periplasm]. Paroxetine Mi diffusion extracellular to periplasm, no gene assigned.
- Putrescine [extracellular space] <-> Putrescine [periplasm]. Putrescine diffusion extracellular to periplasm, no gene assigned.
- ATP [cytosol] + H2O [cytosol] + Putrescine [periplasm] -> ADP [cytosol] + H+ [cytosol] + phosphate [cytosol] + Putrescine [cytosol]. Putrescine-ABC transport, periplasmatic (EC 3.6.3.31), no gene assigned.
- Putrescine [cytosol] -> Putrescine [periplasm]. putrescine excretion (cytosol to extracellular), periplasmatic, no gene assigned.
- pitavastatin-glucuronide [extracellular space] <-> pitavastatin-glucuronide [periplasm]. pitavastatin-glucuronide diffusion extracellular to periplasm, no gene assigned.
- H+ [periplasm] + pitavastatin-glucuronide [periplasm] -> H+ [cytosol] + pitavastatin-glucuronide [cytosol]. Glucuronate transport in via proton symport pitavastatin-glucuronide, periplasmatic, no gene assigned.
- pitavastatin [cytosol] -> pitavastatin [periplasm]. beta-glucuronidase reaction product export pitavastatin, periplasmatic, no gene assigned.
- pitavastatin [extracellular space] <-> pitavastatin [periplasm]. pitavastatin diffusion extracellular to periplasm, no gene assigned.
- pravastatin glucuronide [extracellular space] <-> pravastatin glucuronide [periplasm]. pravastatin glucuronide diffusion extracellular to periplasm, no gene assigned.
- H+ [periplasm] + pravastatin glucuronide [periplasm] -> H+ [cytosol] + pravastatin glucuronide [cytosol]. Glucuronate transport in via proton symport pravastatin glucuronide, periplasmatic, no gene assigned.
- pravastatin [cytosol] -> pravastatin [periplasm]. beta-glucuronidase reaction product export pravastatin, periplasmatic, no gene assigned.
- pravastatin [extracellular space] <-> pravastatin [periplasm]. pravastatin diffusion extracellular to periplasm, no gene assigned.
- Pyridoxamine [extracellular space] <-> Pyridoxamine [periplasm]. Pyridoxamine diffusion extracellular to periplasm, no gene assigned.
- ATP [cytosol] + H2O [cytosol] + Pyridoxamine [periplasm] -> ADP [cytosol] + H+ [cytosol] + phosphate [cytosol] + Pyridoxamine [cytosol]. Pyridoxamine transport via ECF transporter, periplasmatic, no gene assigned.
- Pyridoxine [extracellular space] <-> Pyridoxine [periplasm]. Pyridoxine diffusion extracellular to periplasm, no gene assigned.
- ATP [cytosol] + H2O [cytosol] + Pyridoxine [periplasm] -> ADP [cytosol] + H+ [cytosol] + phosphate [cytosol] + Pyridoxine [cytosol]. Pyridoxine transport via ECF transporter, periplasmatic, no gene assigned.
- Pyridoxal [extracellular space] <-> Pyridoxal [periplasm]. Pyridoxal diffusion extracellular to periplasm, no gene assigned.
- ATP [cytosol] + H2O [cytosol] + Pyridoxal [periplasm] -> ADP [cytosol] + H+ [cytosol] + phosphate [cytosol] + Pyridoxal [cytosol]. Pyridoxal transport via ECF transporter, periplasmatic, no gene assigned.
- Lactam N-Glucuronide Of R406 [extracellular space] <-> Lactam N-Glucuronide Of R406 [periplasm]. Lactam N-Glucuronide Of R406 diffusion extracellular to periplasm, no gene assigned.
- H+ [periplasm] + Lactam N-Glucuronide Of R406 [periplasm] -> H+ [cytosol] + Lactam N-Glucuronide Of R406 [cytosol]. Glucuronate transport in via proton symport Lactam N-Glucuronide Of R406, periplasmatic, no gene assigned.
- R406 [cytosol] -> R406 [periplasm]. beta-glucuronidase reaction product export R406, periplasmatic, no gene assigned.
- R406 [extracellular space] <-> R406 [periplasm]. R406 diffusion extracellular to periplasm, no gene assigned.
- Glucuronide R529 [extracellular space] <-> Glucuronide R529 [periplasm]. Glucuronide R529 diffusion extracellular to periplasm, no gene assigned.
- H+ [periplasm] + Glucuronide R529 [periplasm] -> H+ [cytosol] + Glucuronide R529 [cytosol]. Glucuronate transport in via proton symport Glucuronide R529, periplasmatic, no gene assigned.
- R529 [cytosol] -> R529 [periplasm]. beta-glucuronidase reaction product export R529, periplasmatic, no gene assigned.
- R529 [extracellular space] <-> R529 [periplasm]. R529 diffusion extracellular to periplasm, no gene assigned.
- R788 (Fostamatinib) [extracellular space] <-> R788 (Fostamatinib) [periplasm]. R788 (Fostamatinib) diffusion extracellular to periplasm, no gene assigned.
- regorafenib-N-ß-glucuronide [extracellular space] <-> regorafenib-N-ß-glucuronide [periplasm]. regorafenib-N-?î?Ö-glucuronide diffusion extracellular to periplasm, no gene assigned.
- H+ [periplasm] + regorafenib-N-ß-glucuronide [periplasm] -> H+ [cytosol] + regorafenib-N-ß-glucuronide [cytosol]. Glucuronate transport in via proton symport regorafenib-glucuronide, periplasmatic, no gene assigned.
- Regorafenib [cytosol] -> Regorafenib [periplasm]. beta-glucuronidase reaction product export regorafenib, periplasmatic, no gene assigned.
- Regorafenib [extracellular space] <-> Regorafenib [periplasm]. Regorafenib diffusion extracellular to periplasm, no gene assigned.
- Repaglinide Acyl-Beta-D-Glucuronide [extracellular space] <-> Repaglinide Acyl-Beta-D-Glucuronide [periplasm]. Repaglinide Acyl-Beta-D-Glucuronide diffusion extracellular to periplasm, no gene assigned.
- H+ [periplasm] + Repaglinide Acyl-Beta-D-Glucuronide [periplasm] -> H+ [cytosol] + Repaglinide Acyl-Beta-D-Glucuronide [cytosol]. Glucuronate transport in via proton symport Repaglinide Acyl-Beta-D-Glucuronide, periplasmatic, no gene assigned.
- Repaglinide [cytosol] -> Repaglinide [periplasm]. beta-glucuronidase reaction product export Repaglinide, periplasmatic, no gene assigned.
- Repaglinide [extracellular space] <-> Repaglinide [periplasm]. Repaglinide diffusion extracellular to periplasm, no gene assigned.
- Riboflavin [extracellular space] <-> Riboflavin [periplasm]. Riboflavin diffusion extracellular to periplasm, no gene assigned.
- H+ [periplasm] + Riboflavin [periplasm] <-> H+ [cytosol] + Riboflavin [cytosol]. riboflavin transport in via proton symport reversible, periplasmatic, no gene assigned.
- D-ribose [extracellular space] <-> D-ribose [periplasm]. D-ribose diffusion extracellular to periplasm, no gene assigned.
- ATP [cytosol] + H2O [cytosol] + D-ribose [periplasm] -> ADP [cytosol] + H+ [cytosol] + phosphate [cytosol] + D-ribose [cytosol]. D-ribose transport via ABC system, periplasmatic (EC 3.6.3.17), no gene assigned.
- ATP [cytosol] + H2O [cytosol] + D-ribose [cytosol] -> ADP [cytosol] + H+ [cytosol] + phosphate [cytosol] + D-ribose [periplasm]. D-ribose transport out via ABC system, periplasmatic, no gene assigned.
- L-Rhamnose [extracellular space] <-> L-Rhamnose [periplasm]. L-Rhamnose diffusion extracellular to periplasm, no gene assigned.
- H+ [periplasm] + L-Rhamnose [periplasm] <-> H+ [cytosol] + L-Rhamnose [cytosol]. L-rhamnose transport via proton symport, periplasmatic, no gene assigned.
- SKF 104557 Carbamyl Glucuronide [extracellular space] <-> SKF 104557 Carbamyl Glucuronide [periplasm]. SKF 104557 Carbamyl Glucuronide diffusion extracellular to periplasm, no gene assigned.
- H+ [periplasm] + SKF 104557 Carbamyl Glucuronide [periplasm] -> H+ [cytosol] + SKF 104557 Carbamyl Glucuronide [cytosol]. Glucuronate transport in via proton symport SKF 104557 Carbamyl Glucuronide, periplasmatic, no gene assigned.
- SKF 104557 (N-Despropyl Ropinirole) [cytosol] -> SKF 104557 (N-Despropyl Ropinirole) [periplasm]. beta-glucuronidase reaction product export SKF 104557  (N-Despropyl Ropinirole), periplasmatic, no gene assigned.
- SKF 104557 (N-Despropyl Ropinirole) [extracellular space] <-> SKF 104557 (N-Despropyl Ropinirole) [periplasm]. SKF 104557  (N-Despropyl Ropinirole) diffusion extracellular to periplasm, no gene assigned.
- SKF 96990 Glucuronide [extracellular space] <-> SKF 96990 Glucuronide [periplasm]. SKF 96990 Glucuronide diffusion extracellular to periplasm, no gene assigned.
- H+ [periplasm] + SKF 96990 Glucuronide [periplasm] -> H+ [cytosol] + SKF 96990 Glucuronide [cytosol]. Glucuronate transport in via proton symport SKF 96990 Glucuronide, periplasmatic, no gene assigned.
- SKF 96990 [cytosol] -> SKF 96990 [periplasm]. beta-glucuronidase reaction product export SKF 96990, periplasmatic, no gene assigned.
- SKF 96990 [extracellular space] <-> SKF 96990 [periplasm]. SKF 96990 diffusion extracellular to periplasm, no gene assigned.
- SKF 89124 Glucuronide [extracellular space] <-> SKF 89124 Glucuronide [periplasm]. SKF 89124 Glucuronide diffusion extracellular to periplasm, no gene assigned.
- H+ [periplasm] + SKF 89124 Glucuronide [periplasm] -> H+ [cytosol] + SKF 89124 Glucuronide [cytosol]. Glucuronate transport in via proton symport SKF 89124 Glucuronide, periplasmatic, no gene assigned.
- Hydroxy Ropinirole [cytosol] -> Hydroxy Ropinirole [periplasm]. beta-glucuronidase reaction product export Hydroxy Ropinirole, periplasmatic, no gene assigned.
- Hydroxy Ropinirole [extracellular space] <-> Hydroxy Ropinirole [periplasm]. Hydroxy Ropinirole diffusion extracellular to periplasm, no gene assigned.
- rosuvastatin-glucuronide [extracellular space] <-> rosuvastatin-glucuronide [periplasm]. rosuvastatin-glucuronide diffusion extracellular to periplasm, no gene assigned.
- H+ [periplasm] + rosuvastatin-glucuronide [periplasm] -> H+ [cytosol] + rosuvastatin-glucuronide [cytosol]. Glucuronate transport in via proton symport rosuvastatin-glucuronide, periplasmatic, no gene assigned.
- rosuvastatin [cytosol] -> rosuvastatin [periplasm]. beta-glucuronidase reaction product export rosuvastatin, periplasmatic, no gene assigned.
- rosuvastatin [extracellular space] <-> rosuvastatin [periplasm]. rosuvastatin diffusion extracellular to periplasm, no gene assigned.
- R-6-Hydroxywarfarin Glucuronate [extracellular space] <-> R-6-Hydroxywarfarin Glucuronate [periplasm]. R-6-Hydroxywarfarin Glucuronate diffusion extracellular to periplasm, no gene assigned.
- R-6-Hydroxywarfarin Glucuronate [periplasm] + H+ [periplasm] -> R-6-Hydroxywarfarin Glucuronate [cytosol] + H+ [cytosol]. Glucuronate transport in via proton symport R-6-Hydroxywarfarin Glucuronate, periplasmatic, no gene assigned.
- R-6-Hydroxywarfarin [cytosol] -> R-6-Hydroxywarfarin [periplasm]. beta-glucuronidase reaction product export R-6-Hydroxywarfarin, periplasmatic, no gene assigned.
- R-6-Hydroxywarfarin [extracellular space] <-> R-6-Hydroxywarfarin [periplasm]. R-6-Hydroxywarfarin diffusion extracellular to periplasm, no gene assigned.
- R-7-Hydroxy Warfarin Glucuronate [extracellular space] <-> R-7-Hydroxy Warfarin Glucuronate [periplasm]. R-7-Hydroxy Warfarin Glucuronate diffusion extracellular to periplasm, no gene assigned.
- R-7-Hydroxy Warfarin Glucuronate [periplasm] + H+ [periplasm] -> R-7-Hydroxy Warfarin Glucuronate [cytosol] + H+ [cytosol]. Glucuronate transport in via proton symport R-7-Hydroxy Warfarin Glucuronate, periplasmatic, no gene assigned.
- R-7-Hydroxywarfarin [cytosol] -> R-7-Hydroxywarfarin [periplasm]. beta-glucuronidase reaction product export R-7-Hydroxywarfarin, periplasmatic, no gene assigned.
- R-7-Hydroxywarfarin [extracellular space] <-> R-7-Hydroxywarfarin [periplasm]. R-7-Hydroxywarfarin diffusion extracellular to periplasm, no gene assigned.
- R-8-Hydroxywarfarin Glucuronate [extracellular space] <-> R-8-Hydroxywarfarin Glucuronate [periplasm]. R-8-Hydroxywarfarin Glucuronate diffusion extracellular to periplasm, no gene assigned.
- R-8-Hydroxywarfarin Glucuronate [periplasm] + H+ [periplasm] -> R-8-Hydroxywarfarin Glucuronate [cytosol] + H+ [cytosol]. Glucuronate transport in via proton symport R-8-Hydroxywarfarin Glucuronate, periplasmatic, no gene assigned.
- R-8-Hydroxywarfarin [cytosol] -> R-8-Hydroxywarfarin [periplasm]. beta-glucuronidase reaction product export R-8-Hydroxywarfarin, periplasmatic, no gene assigned.
- R-8-Hydroxywarfarin [extracellular space] <-> R-8-Hydroxywarfarin [periplasm]. R-8-Hydroxywarfarin diffusion extracellular to periplasm, no gene assigned.
- Salicin [extracellular space] <-> Salicin [periplasm]. Salicin diffusion extracellular to periplasm, no gene assigned.
- Phosphoenolpyruvate [cytosol] + Salicin [periplasm] -> Pyruvate [cytosol] + Salicin 6-phosphate [cytosol]. salicin transport via PEP:Pyr PTS, periplasmatic, no gene assigned.
- D-glucitol [extracellular space] <-> D-glucitol [periplasm]. D-glucitol diffusion extracellular to periplasm, no gene assigned.
- Phosphoenolpyruvate [cytosol] + D-glucitol [periplasm] -> Pyruvate [cytosol] + D-Sorbitol 6-phosphate [cytosol]. D sorbitol transport via PEPPyr PTS, periplasmatic, no gene assigned.
- Sb-611855 (Intermediate Of M3) [cytosol] -> Sb-611855 (Intermediate Of M3) [periplasm]. beta-glucuronidase reaction product export Sb-611855 (Intermediate Of M3), periplasmatic, no gene assigned.
- Sb-611855 (Intermediate Of M3) [extracellular space] <-> Sb-611855 (Intermediate Of M3) [periplasm]. Sb-611855 (Intermediate Of M3) diffusion extracellular to periplasm, no gene assigned.
- Sb_Y (Intermediate Of M4) [cytosol] -> Sb_Y (Intermediate Of M4) [periplasm]. beta-glucuronidase reaction product export Sb_Y (Intermediate Of M4), periplasmatic, no gene assigned.